One subsystem of GapfilledCSC031 (pnnl-predictive-phenomics/concerto), a genome-scale metabolic model of an organism or community that the file does not name: 19 reactions and 4 genes.
The model file names no subsystems; reactions are grouped by the subsystem or pathway that their identifiers have in BiGG, VMH, KEGG or MetaCyc, so a group may be only a fragment of its pathway.

reaction | equation | compartment | EC | gene rule | PMID
CHOLINE-SULFATASE-RXN | Choline sulfate + H2O => Choline + H+ + Sulfate | cytosol | 3.1.6.6 | - | -
Carnitine 3 dehydrogenase | L-Carnitine + NAD+ => 3 dehydrocarnitine + H+ + NADH | cytosol | - | - | -
3 oxoacid CoA transferase  Succinyl CoA dehydrocarnitine | 3 dehydrocarnitine + Succinyl-CoA => 3 dehydrocarnitine coenzyme A + Succinate | cytosol | - | - | -
Glycine betaine CoA C acetyltransferase | CoA + 3 dehydrocarnitine coenzyme A <=> Acetyl-CoA + Glycine betaine coenzyme A | cytosol | - | - | -
Glycine betaine CoA thioesterase | Glycine betaine coenzyme A + H2O => CoA + Glycine betaine + H+ | cytosol | - | - | -
Glycine betaine demethylase | Glycine betaine + H2O + O2 => N,N-Dimethylglycine + Formaldehyde + Hydrogen peroxide | cytosol | - | - | -
Dimethylglycine dehydrogenase | N,N-Dimethylglycine + H2O + NAD+ <=> Formaldehyde + H+ + NADH + Sarcosine | cytosol | - | - | -
Putrescine Transaminase  pyruvate | Putrescine + Pyruvate => 4-Aminobutanal + L-Alanine | cytosol | - | LFNDFJ_00070 | -
Gamma glutamyl delta amino valeric acid hydrolase | Gamma glutamyl gamma delta Aminovalerate acid + H2O => 5-Aminopentanoate + L-Glutamate | cytosol | - | LFNDFJ_13285 | -
Gamma glutamyl cadaverine synthase | 1,5-Diaminopentane + ATP + L-Glutamate => ADP + Gamma glutamyl cadaverine synthase + H+ + Phosphate | cytosol | - | - | -
Gamma glutamyl cadaverine oxidase | Gamma glutamyl cadaverine synthase + H2O + O2 => Gamma glutamyl delta Aminopentanal + Hydrogen peroxide + Ammonium | cytosol | - | LFNDFJ_15605 | -
Gamma glutamyl delta aminovalerate dehydrogenase | Gamma glutamyl delta Aminopentanal + H2O + NAD+ <=> Gamma glutamyl gamma delta Aminovalerate acid + 2 H+ + NADH | cytosol | - | LFNDFJ_13290 | -
Gamma glutamyl diaminopropane synthase | 1 3 Diaminopropane + ATP + L-Glutamate => ADP + Gamma glutamyl diaminopropane + H+ + Phosphate | cytosol | - | - | -
Gamma glutamyl diaminopropane oxidase | Gamma glutamyl diaminopropane + H2O + O2 => Gamma glutamyl beta Aminopropion aldehyde + Hydrogen peroxide + Ammonium | cytosol | - | LFNDFJ_15605 | -
Gamma glutamyl beta aminopropionate dehydrogenase | Gamma glutamyl beta Aminopropion aldehyde + H2O + NAD+ <=> Gamma glutamyl gamma beta Aminopropionate + 2 H+ + NADH | cytosol | - | LFNDFJ_13290 | -
Gamma glutamyl beta aminopropionic acid hydrolase | Gamma glutamyl gamma beta Aminopropionate + H2O => Beta-Alanine + L-Glutamate | cytosol | - | LFNDFJ_13285 | -
Gamma glutamyl spermidine synthase | ATP + L-Glutamate + Spermidine => ADP + Gamma glutamyl spermidine + H+ + Phosphate | cytosol | - | - | -
Gamma glutamyl spermidine oxidase | Gamma glutamyl spermidine + H2O + O2 => 1 3 Diaminopropane + Gamma-glutamyl-gamma-butyraldehyde + Hydrogen peroxide | cytosol | - | LFNDFJ_15605 | -
Gamma glutamyl gamma aminobutyric acid dehydrogenase | Gamma-glutamyl-gamma-butyraldehyde + H2O + NAD+ <=> Gamma-glutamyl-gamma aminobutyric acid + 2 H+ + NADH | cytosol | - | LFNDFJ_13290 | -

Genes: LFNDFJ_13285, LFNDFJ_13290, LFNDFJ_15605, LFNDFJ_00070

Subsystem: Alternate Carbon and Nitrogen source, Amines and Polyamines Metabolism